AGORA2 Enterococcus faecalis HEF39: Folate metabolism
Organism: Enterococcus faecalis HEF39
22 reactions and 15 genes.

1. 4-amino-4-deoxychorismate synthase (ADCS), EC 2.6.1.85
   chorismate + L-glutamine -> 4-amino-4-deoxychorismate + L-glutamate  (cytosol)

2. 4-aminobenzoate synthase (ADCL), EC 4.1.3.38
   4-amino-4-deoxychorismate -> 4-Aminobenzoate + H+ + Pyruvate  (cytosol)

3. dihydropteroate synthase (DHPS), EC 2.5.1.15
   2-Amino-4-hydroxy-6-hydroxymethyl-7,8-dihydropteridine + 4-Aminobenzoate -> Dihydropteroate + H2O  (cytosol)
   Genes: SC5_RS17640

4. dihydrofolate synthase (DHFS), EC 6.3.2.12
   ATP + Dihydropteroate + L-glutamate -> ADP + 7,8-Dihydrofolate + H+ + phosphate  (cytosol)
   Genes: 1157368.3.2496_11_19.peg

5. dihydrofolate reductase (DHFOR2), EC 1.5.1.3
   7,8-Dihydrofolate + NADP+ <-> Folate + NADPH  (cytosol)
   Genes: SC5_RS10900

6. Dihydrofolate Reductase (DHFR), EC 1.5.1.3
   7,8-Dihydrofolate + H+ + NADPH <-> NADP+ + 5,6,7,8-Tetrahydrofolate  (cytosol)
   Genes: 1157368.3.1456_12.peg or 1157368.3.312_12.peg

7. TetrahydrofolateL-glutamate gamma-ligase (ADP-forming) (FPGS_tm), EC 6.3.2.17
   ATP + L-glutamate + 5,6,7,8-Tetrahydrofolate -> ADP + H+ + phosphate + Tetrahydrofolyl-[Glu](2)  (cytosol)
   Genes: 1157368.3.2496_11_19.peg

8. Formate-Tetrahydrofolate Ligase (FTHFL), EC 6.3.2.17
   ATP + Formate + 5,6,7,8-Tetrahydrofolate -> 10-Formyltetrahydrofolate + ADP + phosphate  (cytosol)
   Genes: SC5_RS11740

9. Folylpolyglutamate Synthetase (10Fthf) (FPGS7), EC 6.3.2.17
   10-Formyltetrahydrofolate + ATP + 4 L-glutamate -> 10-formyltetrahydrofolate-[Glu](5) + ADP + 3 H2O + H+ + phosphate  (cytosol)
   Genes: SC5_RS16230 and SC5_RS16230

10. Methenyltetrahydrofolate Cyclohydrolase (MTHFC), EC 3.5.4.9
   H2O + 5,10-Methenyltetrahydrofolate <-> 10-Formyltetrahydrofolate + H+  (cytosol)
   Genes: SC5_RS11740 or (SC5_RS08250 and SC5_RS08250)

11. dihydropteroate synthase (FOLD3), EC 2.5.1.15
   2-Amino-4-hydroxy-6-hydroxymethyl-7,8-dihydropteridine diphosphate + 4-Aminobenzoate -> Dihydropteroate + Diphosphate  (cytosol)
   Genes: 1157368.3.2775.peg

12. alkaline phosphatase (Dihydroneopterin) (AKP1), EC 3.1.3.1
   7,8-dihydroneopterin 3-triphosphate(4-) + 3 H2O -> Dihydroneopterin + 2 H+ + 3 phosphate  (cytosol)
   Genes: SC5_RS16350

13. dihydroneopterin aldolase (DHNPA), EC 4.1.2.25
   Dihydroneopterin -> 2-Amino-4-hydroxy-6-hydroxymethyl-7,8-dihydropteridine + glycolaldehyde  (cytosol)
   Genes: 1157368.3.2779_7.peg

14. 2-amino-4-hydroxy-6-hydroxymethyldihydropteridine diphosphokinase (HPPK), EC 2.7.6.3
   2-Amino-4-hydroxy-6-hydroxymethyl-7,8-dihydropteridine + ATP -> 2-Amino-4-hydroxy-6-hydroxymethyl-7,8-dihydropteridine diphosphate + AMP + H+  (cytosol)
   Genes: 1157368.3.2778.peg

15. Meso-diaminopimelate D-dehydrogenase (DAPMDH), EC 1.4.1.16
   meso-2,6-Diaminoheptanedioate + H2O + NADP+ <-> H+ + L-2-Amino-6-oxopimelate + NADPH + Ammonium  (cytosol)
   Genes: 1157368.3.1383.peg

16. 5-Formethyltetrahydrofolate Cyclo-Ligase (FTHFCL), EC 6.3.3.2
   5-formyltetrahydrofolate(2-) + ATP -> ADP + 5,10-Methenyltetrahydrofolate + phosphate  (cytosol)
   Genes: SC5_RS15540

17. Methylenetetrahydrofolate Dehydrogenase (NADP) (MTHFD), EC 1.5.1.5
   5,10-Methylenetetrahydrofolate + NADP+ <-> 5,10-Methenyltetrahydrofolate + NADPH  (cytosol)
   Genes: SC5_RS08250 and SC5_RS08250

18. methylenetetrahydrofolate reductase NADPH2 (METFR), EC 1.5.1.20
   5-Methyltetrahydrofolate + NADP+ <-> 2 H+ + 5,10-Methylenetetrahydrofolate + NADPH  (cytosol)

19. GTP 7, 8-8, 9-Dihydrolase (r0120), EC 3.5.4.16
   GTP + H2O -> Formamidopyrimidine nucleoside triphosphate  (cytosol)
   Genes: SC5_RS17650

20. Formamidopyrimidine Nucleoside Triphosphate 7, 8-8, 9-Dihydrolase (r0775), EC 3.5.4.16
   Formamidopyrimidine nucleoside triphosphate + H2O -> 2,5-Diaminopyrimidine nucleoside triphosphate + Formate + H+  (cytosol)
   Genes: SC5_RS17650

21. GTP 7, 8-8, 9-Dihydrolase (r0777), EC 3.5.4.16
   2,5-Diaminopyrimidine nucleoside triphosphate -> 2,5-Diamino-6-(5-triphosphoryl-3,4-trihydroxy-2-oxopentyl)- amino-4-oxopyrimidine  (cytosol)
   Genes: SC5_RS17650

22. 2-Amino-4-Hydroxy-6- (Erythro-1, 2, 3-Trihydroxypropyl) Dihydropteridine Triphosphate 7, 8-8, 9-Dihydrolase (r0708), EC 3.5.4.16
   7,8-dihydroneopterin 3-triphosphate(4-) + H2O -> 2,5-Diamino-6-(5-triphosphoryl-3,4-trihydroxy-2-oxopentyl)- amino-4-oxopyrimidine  (cytosol)
   Genes: SC5_RS17650

Genes: SC5_RS16350, 1157368.3.1383.peg, SC5_RS10900, 1157368.3.1456_12.peg, 1157368.3.312_12.peg, 1157368.3.2496_11_19.peg, 1157368.3.2779_7.peg, SC5_RS17640, 1157368.3.2775.peg, SC5_RS16230, SC5_RS15540, SC5_RS11740, 1157368.3.2778.peg, SC5_RS08250, SC5_RS17650